A KEGG organism pathway
Organism: Serratia sp. UGAL515B_01 (Prokaryotes > Bacteria > Enterobacteria > Serratia)
The steps and any description are KEGG's general ones. This genome's genes are matched to them by orthology.
Only part of this genome's gene assignments is listed here.

Reactions:
* L-Aspartate => 4-Phospho-L-aspartate. ATP + L-Aspartate <=> ADP + 4-Phospho-L-aspartate (R00480, EC 2.7.2.4). Catalysed by aspartate kinase: lysC (OK023_15795); bifunctional aspartokinase / homoserine dehydrogenase 1: thrA (OK023_02605).
* Sulfate => Adenylyl sulfate. ATP + Sulfate <=> Diphosphate + Adenylyl sulfate (R00529, EC 2.7.7.4). Catalysed by sulfate adenylyltransferase subunit 1: cysN (OK023_13735); sulfate adenylyltransferase subunit 2: cysD (OK023_13730).
* (2S,4S)-4-Hydroxy-2,3,4,5-tetrahydrodipicolinate => 2,3,4,5-Tetrahydrodipicolinate. 2,3,4,5-Tetrahydrodipicolinate + NAD+ + H2O <=> (2S,4S)-4-Hydroxy-2,3,4,5-tetrahydrodipicolinate + NADH + H+ (R04198, EC 1.17.1.8). Catalysed by 4-hydroxy-tetrahydrodipicolinate reductase: dapB (OK023_02710).
* (2S,4S)-4-Hydroxy-2,3,4,5-tetrahydrodipicolinate => 2,3,4,5-Tetrahydrodipicolinate. 2,3,4,5-Tetrahydrodipicolinate + NADP+ + H2O <=> (2S,4S)-4-Hydroxy-2,3,4,5-tetrahydrodipicolinate + NADPH + H+ (R04199, EC 1.17.1.8). Catalysed by 4-hydroxy-tetrahydrodipicolinate reductase: dapB.

Other genes on the map:
* asd (OK023_16585): aspartate-semialdehyde dehydrogenase [K00133; EC 1.2.1.11]

This pathway is Monobactam biosynthesis - Serratia sp. UGAL515B_01.
KEGG pathway seru00261
Class: Metabolism > Biosynthesis of other secondary metabolites
